One subsystem of AGORA2 Escherichia coli DEC2E, a genome-scale metabolic model of Escherichia coli DEC2E, version 2.01: 16 reactions and 21 genes.

1. ATP:2-deoxy-5-hydroxymethylcytidine-5-diphosphate phosphotransferase
   2-Deoxy-5-hydroxymethylcytidine-5-diphosphate + ATP <-> 2-Deoxy-5-hydroxymethylcytidine-5-triphosphate + ADP  (cytosol)
   Genes: WP_000963849.1

2. Cytosine Deaminase, EC 3.5.4.1
   cytosine + H2O + H+ -> Ammonium + uracil  (cytosol)
   Genes: BD19_RS21975 or WP_001299008.1

3. Pyrimidine-Nucleoside Phosphorylase (Uracil), EC 2.4.2.2, 2.4.2.3
   phosphate + Uridine <-> alpha-D-Ribose 1-phosphate + uracil  (cytosol)
   Genes: BD19_RS03440 or WP_000045177.1

4. dCTP aminohydrolase (dUMP-forming)
   dCTP + 2 H2O -> dUMP + Ammonium + Diphosphate  (cytosol)
   Genes: BD19_RS12405 or WP_000553553.1

5. 5-Nucleotidase (dUMP), EC 3.1.3.5, 3.1.3.89
   dUMP + H2O -> Deoxyuridine + phosphate  (cytosol)
   Genes: (BD19_RS02850 or BD19_RS21375 or BD19_RS02835 or BD19_RS02845) or BD19_RS09540

6. Dihydropyrimidinase (5, 6-Dihydrouracil), EC 3.5.2.2
   5,6-dihydrouracil + H2O -> N-carbamoyl-beta-alaninate + H+  (cytosol)
   Genes: BD19_RS01335

7. Dihydropyrimidinase (Dihydrothymine), EC 3.5.2.2
   5,6-dihydrothymine + H2O -> 3-Ureidoisobutyrate + H+  (cytosol)
   Genes: BD19_RS01335

8. DUTP Diphosphatase, EC 3.6.1.-, 3.6.1.23, 3.6.1.9
   dUTP + H2O -> dUMP + H+ + Diphosphate  (cytosol)
   Genes: (WP_000976070.1 or BD19_RS04755) or (BD19_RS07480 or WP_001296428.1 or WP_000892317.1)

9. 5-Methylcytosine aminohydrolase, EC 3.5.4.1
   5-Methylcytosine + H2O + H+ -> Ammonium + Thymine  (cytosol)
   Genes: WP_001299008.1 or BD19_RS21975

10. Thymidine Phosphorylase, EC 2.4.2.2, 2.4.2.4
   phosphate + Thymidine <-> 2-Deoxy-D-ribose 1-phosphate + Thymine  (cytosol)
   Genes: WP_000477811.1 or BD19_RS23655

11. 5-Nucleotidase (UMP), EC 3.1.3.5
   H2O + UMP -> phosphate + Uridine  (cytosol)
   Genes: BD19_RS02845 or BD19_RS02835 or BD19_RS21375 or BD19_RS02850

12. 5-Nucleotidase (dCMP), EC 3.1.3.5, 3.1.3.89
   dCMP + H2O -> Deoxycytidine + phosphate  (cytosol)
   Genes: BD19_RS02835 or BD19_RS02850 or BD19_RS21375 or BD19_RS02845

13. Deoxycytidine Deaminase, EC 3.5.4.5
   Deoxycytidine + H2O + H+ -> Deoxyuridine + Ammonium  (cytosol)
   Genes: (WP_000553553.1 or BD19_RS12405) or BD19_RS21140

14. 5-Nucleotidase (CMP), EC 3.1.3.5, 3.1.3.91
   CMP + H2O -> Cytidine + phosphate  (cytosol)
   Genes: BD19_RS21375 or BD19_RS02850 or BD19_RS02835 or BD19_RS02845

15. Cytidine Deaminase, EC 3.5.4.5
   Cytidine + H2O + H+ -> Ammonium + Uridine  (cytosol)
   Genes: (BD19_RS12405 or WP_000553553.1) or BD19_RS21140

16. 5-Nucleotidase (dTMP), EC 3.1.3.35, 3.1.3.5, 3.1.3.89
   dTMP + H2O -> phosphate + Thymidine  (cytosol)
   Genes: BD19_RS21375 or BD19_RS02850 or BD19_RS02835 or BD19_RS02845

Subsystem: Pyrimidine catabolism